One subsystem of Gut microbiome atlas model msp_0021, a genome-scale metabolic model of Bacteroides xylanisolvens (metagenomic species pangenome msp_0021): 48 reactions.
The model file names no subsystems; reactions are grouped by the subsystem or pathway that their identifiers have in BiGG, VMH, KEGG or MetaCyc, so a group may be only a fragment of its pathway.

1. Acetyl-CoA:carbon-dioxide ligase (ADP-forming), EC 6.4.1.2
   ATP + Acetyl-CoA + H2CO3 <-> ADP + Phosphate + H+ + Malonyl-CoA  (cytosol)

2. malonyl-ACP:[acyl-carrier-protein] transferase, EC 2.3.1.0, 2.3.1.39, 2.3.1.85, 2.3.1.86
   Malonyl-CoA + ACP <-> CoA + Malonyl-acyl-carrierprotein-  (cytosol)

3. Octanoyl-[acyl-carrier protein]:malonyl-[acyl-carrier-protein], EC 2.3.1.41, 2.3.1.85, 2.3.1.86, 2.3.1.179, 2.3.1.180
   H+ + Octanoyl-ACP + Malonyl-acyl-carrierprotein- -> CO2 + 3-oxodecanoyl-acp + ACP  (cytosol)

4. (3R)-3-Hydroxydecanoyl-[acyl-carrier-protein]:NADP+ oxidoreductase, EC 1.1.1.100, 2.3.1.85, 2.3.1.86
   NADPH + H+ + 3-oxodecanoyl-acp -> NADP + (R)-3-Hydroxydecanoyl-[acyl-carrier protein]  (cytosol)

5. (3R)-3-Hydroxybutanoyl-[acyl-carrier-protein] hydro-lyase, EC 2.3.1.85, 2.3.1.86, 4.2.1.58, 4.2.1.60, 4.2.1.61
   (R)-3-Hydroxydecanoyl-[acyl-carrier protein] <-> H2O + (2E)-Decenoyl-[acp]  (cytosol)

6. Decanoyl-[acyl-carrier protein]:malonyl-CoA, EC 1.3.1.9, 2.3.1.86
   NADH + H+ + (2E)-Decenoyl-[acp] -> NAD + Decanoyl-ACP  (cytosol)

7. Decanoyl-[acyl-carrier protein]:malonyl-[acyl-carrier-protein], EC 2.3.1.41, 2.3.1.85, 2.3.1.86, 2.3.1.179, 2.3.1.180
   H+ + Decanoyl-ACP + Malonyl-acyl-carrierprotein- -> CO2 + 3-oxododecanoyl-acp + ACP  (cytosol)

8. (3R)-3-Hydroxydodecanoyl-[acyl-carrier-protein]:NADP+ oxidoreductase, EC 1.1.1.100, 2.3.1.85, 2.3.1.86
   NADPH + H+ + 3-oxododecanoyl-acp -> NADP + D-3-Hydroxydodecanoyl-[acp]  (cytosol)

9. (3R)-3-Hydroxybutanoyl-[acyl-carrier-protein] hydro-lyase, EC 2.3.1.85, 2.3.1.86, 4.2.1.58, 4.2.1.60, 4.2.1.61
   D-3-Hydroxydodecanoyl-[acp] <-> H2O + (2E)-Dodecenoyl-[acp]  (cytosol)

10. Dodecanoyl-[acyl-carrier protein]:malonyl-CoA, EC 1.3.1.9, 2.3.1.86
   NADH + H+ + (2E)-Dodecenoyl-[acp] -> NAD + Dodecanoyl-ACP  (cytosol)

11. dodecanoyl-[acyl-carrier-protein]:malonyl-[acyl-carrier-protein], EC 2.3.1.41, 2.3.1.85, 2.3.1.86, 2.3.1.179, 2.3.1.180
   H+ + Dodecanoyl-ACP + Malonyl-acyl-carrierprotein- -> CO2 + 3-oxotetradecanoyl-acp + ACP  (cytosol)

12. (3R)-3-Hydroxytetradecanoyl-[acyl-carrier-protein]:NADP+, EC 1.1.1.100, 2.3.1.85, 2.3.1.86
   NADPH + H+ + 3-oxotetradecanoyl-acp -> NADP + HMA  (cytosol)

13. (3R)-3-Hydroxypalmitoyl-[acyl-carrier-protein] hydro-lyase, EC 2.3.1.85, 2.3.1.86, 4.2.1.61
   HMA <-> H2O + (2E)-Tetradecenoyl-[acp]  (cytosol)

14. Tetradecanoyl-[acyl-carrier protein]:malonyl-CoA, EC 1.3.1.9, 2.3.1.86
   NADH + H+ + (2E)-Tetradecenoyl-[acp] -> NAD + Myristoyl-ACP  (cytosol)

15. Tetradecanoyl-[acyl-carrier protein]:malonyl-[acyl-carrier-protein], EC 2.3.1.41, 2.3.1.85, 2.3.1.86, 2.3.1.179, 2.3.1.180
   H+ + Myristoyl-ACP + Malonyl-acyl-carrierprotein- -> CO2 + 3-oxohexadecanoyl-acp + ACP  (cytosol)

16. (3R)-3-Hydroxypalmitoyl-[acyl-carrier-protein]:NADP+ oxidoreductase, EC 1.1.1.100, 2.3.1.85, 2.3.1.86
   NADPH + H+ + 3-oxohexadecanoyl-acp -> NADP + R-3-hydroxypalmitoyl-acyl-carrierprotein-  (cytosol)

17. (3R)-3-Hydroxypalmitoyl-[acyl-carrier-protein] hydro-lyase, EC 2.3.1.85, 2.3.1.86, 4.2.1.61
   R-3-hydroxypalmitoyl-acyl-carrierprotein- <-> H2O + (2E)-Hexadecenoyl-[acp]  (cytosol)

18. Hexadecanoyl-[acyl-carrier protein]:malonyl-CoA, EC 1.3.1.9, 2.3.1.86
   NADH + H+ + (2E)-Hexadecenoyl-[acp] -> NAD + hexadecanoyl-acp  (cytosol)

19. Oleoyl-[acyl-carrier-protein] hydrolase, EC 2.3.1.85, 3.1.2.14
   H2O + hexadecanoyl-acp -> H+ + Palmitate + ACP  (cytosol)

20. Palmitate:CoA ligase (AMP-forming), EC 6.2.1.3
   ATP + CoA + H+ + Palmitate -> PPi + AMP + Palmitoyl-CoA  (cytosol)

21. acetyl-CoA:[acyl-carrier-protein] S-acetyltransferase, EC 2.3.1.179, 2.3.1.180, 2.3.1.38, 2.3.1.41, 2.3.1.85, 2.3.1.86
   Acetyl-CoA + ACP <-> CoA + Acetyl-ACP  (cytosol)

22. Acyl-[acyl-carrier-protein]:malonyl-[acyl-carrier-protein], EC 2.3.1.41, 2.3.1.85, 2.3.1.86, 2.3.1.179, 2.3.1.180
   H+ + Malonyl-acyl-carrierprotein- + Acetyl-ACP -> CO2 + Acetoacetyl-ACP + ACP  (cytosol)

23. (3R)-3-Hydroxybutanoyl-[acyl-carrier protein]:NADP+ oxidoreductase, EC 1.1.1.100, 2.3.1.85, 2.3.1.86
   NADP + (R)-3-Hydroxybutanoyl-[acyl-carrier protein] <-> NADPH + H+ + Acetoacetyl-ACP  (cytosol)

24. Hexadecanoyl-[acyl-carrier protein:malonyl-CoA, EC 1.3.1.10, 2.3.1.85
   NADPH + H+ + (2E)-Hexadecenoyl-[acp] -> NADP + hexadecanoyl-acp  (cytosol)

25. fatty-acyl-ACP hydrolase, EC 3.1.2.14
   H2O + Myristoyl-ACP -> H+ + Myristic acid + ACP  (cytosol)

26. Tetradecanoyl-[acyl-carrier protein]:malonyl-CoA, EC 1.3.1.10, 2.3.1.85
   NADPH + H+ + (2E)-Tetradecenoyl-[acp] -> NADP + Myristoyl-ACP  (cytosol)

27. Dodecanoyl-[acyl-carrier-protein] hydrolase, EC 3.1.2.21, 3.1.2.14
   H2O + Dodecanoyl-ACP -> H+ + ddca + ACP  (cytosol)

28. Dodecanoyl-[acyl-carrier protein]: malonyl-CoA, EC 1.3.1.10, 2.3.1.85
   NADPH + H+ + (2E)-Dodecenoyl-[acp] -> NADP + Dodecanoyl-ACP  (cytosol)

29. fatty-acyl-ACP hydrolase, EC 3.1.2.14, 3.1.2.-
   H2O + Decanoyl-ACP -> H+ + Decanoate + ACP  (cytosol)

30. Decanoyl-[acyl-carrier protein]:malonyl-CoA, EC 1.3.1.10, 2.3.1.85
   NADPH + H+ + (2E)-Decenoyl-[acp] -> NADP + Decanoyl-ACP  (cytosol)

31. butyryl-[acyl-carrier protein]:malonyl-[acyl-carrier-protein], EC 2.3.1.41, 2.3.1.85, 2.3.1.86, 2.3.1.179, 2.3.1.180
   H+ + Butyryl-ACP + Malonyl-acyl-carrierprotein- -> CO2 + 3-Oxohexanoyl-[acp] + ACP  (cytosol)

32. (3R)-3-Hydroxyhexanoyl-[acyl-carrier-protein]:NADP+ oxidoreductase, EC 1.1.1.100, 2.3.1.85, 2.3.1.86
   NADPH + H+ + 3-Oxohexanoyl-[acp] -> NADP + D-3-Hydroxyhexanoyl-[acp]  (cytosol)

33. (3R)-3-Hydroxybutanoyl-[acyl-carrier-protein] hydro-lyase, EC 2.3.1.85, 2.3.1.86, 4.2.1.58
   D-3-Hydroxyhexanoyl-[acp] <-> H2O + (2E)-Hexenoyl-[acp]  (cytosol)

34. Hexanoyl-[acyl-carrier protein]:malonyl-CoA, EC 1.3.1.9, 2.3.1.86
   NADH + H+ + (2E)-Hexenoyl-[acp] -> NAD + Hexanoyl-ACP  (cytosol)

35. hexanoyl-[acyl-carrier protein]:malonyl-[acyl-carrier-protein], EC 2.3.1.41, 2.3.1.85, 2.3.1.86, 2.3.1.179, 2.3.1.180
   H+ + Hexanoyl-ACP + Malonyl-acyl-carrierprotein- -> CO2 + 3-oxooctanoyl-acp + ACP  (cytosol)

36. (3R)-3-Hydroxyoctanoyl-[acyl-carrier-protein]:NADP+ oxidoreductase, EC 1.1.1.100, 2.3.1.85, 2.3.1.86
   NADPH + H+ + 3-oxooctanoyl-acp -> NADP + (R)-3-Hydroxyoctanoyl-[acyl-carrier protein]  (cytosol)

37. (3R)-3-Hydroxybutanoyl-[acyl-carrier-protein] hydro-lyase, EC 2.3.1.85, 2.3.1.86, 4.2.1.58, 4.2.1.59, 4.2.1.61
   (R)-3-Hydroxyoctanoyl-[acyl-carrier protein] <-> H2O + (2E)-Octenoyl-[acp]  (cytosol)

38. Octanoyl-[acyl-carrier protein]:malonyl-CoA, EC 1.3.1.9, 2.3.1.86
   NADH + H+ + (2E)-Octenoyl-[acp] -> NAD + Octanoyl-ACP  (cytosol)

39. fatty-acyl-ACP hydrolase, EC 3.1.2.14, 3.1.2.-
   H2O + Octanoyl-ACP -> H+ + octanoate + ACP  (cytosol)

40. Octanoyl-[acyl-carrier protein]:malonyl-CoA, EC 1.3.1.10, 2.3.1.85
   NADPH + H+ + (2E)-Octenoyl-[acp] -> NADP + Octanoyl-ACP  (cytosol)

41. Hexanoyl-[acyl-carrier protein]:oxoacyl- and enoyl-reducing and, EC 1.3.1.10, 2.3.1.85
   NADPH + H+ + (2E)-Hexenoyl-[acp] -> NADP + Hexanoyl-ACP  (cytosol)

42. (3R)-3-Hydroxybutanoyl-[acyl-carrier-protein] hydro-lyase, EC 4.2.1.58
   (R)-3-Hydroxybutanoyl-[acyl-carrier protein] <-> H2O + But-2-enoyl-[acyl-carrier protein]  (cytosol)

43. Butyryl-[acyl-carrier protein]:malonyl-CoA, EC 1.3.1.9, 2.3.1.86
   NADH + H+ + But-2-enoyl-[acyl-carrier protein] -> NAD + Butyryl-ACP  (cytosol)

44. Butyryl-[acyl-carrier protein]:malonyl-CoA, EC 1.3.1.10
   NADPH + H+ + But-2-enoyl-[acyl-carrier protein] -> NADP + Butyryl-ACP  (cytosol)

45. 3oxoacyl-acp reductase (c18:0), EC 1.1.1.100
   NADPH + H+ + 3-Oxostearoyl-[acp] -> NADP + 3-Hydroxystearoyl-[acp]  (cytosol)

46. 3hydroxyacyl-acp dehydratase (c18:0), EC 4.2.1.-
   H2O + (2E)-Octadecenoyl-[acp] -> 3-Hydroxystearoyl-[acp]  (cytosol)

47. rxn07579, EC 1.3.1.-
   NADH + H+ + (2E)-Octadecenoyl-[acp] -> NAD + Stearoyl-[acyl-carrier protein]  (cytosol)

48. fatty-acyl-ACP hydrolase, EC 3.1.2.14
   H2O + Octadecanoyl-ACP -> H+ + ocdca + ACP  (cytosol)

Subsystem: Fatty acid biosynthesis